One subsystem of AGORA2 Staphylococcus aureus subsp aureus VRS6, a genome-scale metabolic model of Staphylococcus aureus subsp aureus VRS6, version 2.01: 6 reactions and 7 genes.

1. N-acetylglutamate synthase, EC 2.3.1.1
   Acetyl-CoA + L-glutamate -> N-acetyl-L-glutamate(2-) + CoA + H+  (cytosol)
   Genes: 1116219.3.115_19_1.peg or 1116219.3.115_19_1.peg
   MetaNetX MNXR30582

2. Acetylornithine deacetylase, reversible, EC 3.5.1.14, 3.5.1.16
   N(2)-acetyl-L-ornithine + H2O <-> Acetate + Ornithine  (cytosol)
   Genes: 1116219.3.117.peg or 1116219.3.782.peg
   MetaNetX MNXR30607

3. ornithine carbamoyltransferase, EC 2.1.3.3
   Carbamoyl phosphate + Ornithine <-> L-citrulline + H+ + phosphate  (cytosol)
   Genes: 1116219.3.2489_21.peg or 1116219.3.993_21.peg
   MetaNetX MNXR51003

4. N-acetyl-g-glutamyl-phosphate reductase, EC 1.2.1.38
   2-acetamido-5-oxopentanoate + NADP+ + phosphate <-> N-acetyl-L-gamma-glutamyl phosphate(3-) + H+ + NADPH  (cytosol)
   Genes: 1116219.3.114.peg
   MetaNetX MNXR571

5. Arginase, EC 3.5.3.1
   L-arginine + H2O -> Ornithine + Urea  (cytosol)
   Genes: MQK_RS15705
   Rhea 20572; KEGG R00551; MetaNetX MNXR95945

6. Spermidine Synthase, EC 2.5.1.16
   S-Adenosylmethioninamine + Putrescine -> 5-Methylthioadenosine + H+ + Spermidine  (cytosol)
   KEGG R01920; MetaNetX MNXR95860

Genes: 1116219.3.115_19_1.peg, 1116219.3.117.peg, 1116219.3.782.peg, 1116219.3.114.peg, MQK_RS15705, 1116219.3.2489_21.peg, 1116219.3.993_21.peg

Subsystem: Urea cycle